AGORA2 Roseburia nov ERR2221407: Vitamin B2 metabolism
Organism: Roseburia nov ERR2221407
9 reactions and 9 genes.

- D-ribulose 5-phosphate(2-) -> 3,4-dihydroxy-2-butanone 4-phosphate + Formate + H+ in the cytosol. 3,4-Dihydroxy-2-butanone-4-phosphate synthase (EC 4.1.99.12), encoded by ERR2221407.contigs.RAST.CDS.3301 and ERR2221407.contigs.RAST.CDS.3301.
- 4-(1-D-Ribitylamino)-5-aminouracil + 3,4-dihydroxy-2-butanone 4-phosphate -> 6,7-Dimethyl-8-(1-D-ribityl)lumazine + 2 H2O + phosphate in the cytosol. riboflavin synthase (EC 2.5.1.9), encoded by ERR2221407.contigs.RAST.CDS.3302.
- 2 6,7-Dimethyl-8-(1-D-ribityl)lumazine -> 4-(1-D-Ribitylamino)-5-aminouracil + Riboflavin in the cytosol. riboflavin synthase (EC 2.5.1.9), encoded by ERR2221407.contigs.RAST.CDS.3300.
- ATP + Riboflavin -> ADP + FMN + H+ in the cytosol. Riboflavin Kinase (EC 2.7.1.26), encoded by ERR2221407.contigs.RAST.CDS.3411 and ERR2221407.contigs.RAST.CDS.3411.
- ATP + FMN + H+ -> FAD + Diphosphate in the cytosol. FMN Adenylyltransferase (EC 2.7.7.2), encoded by ERR2221407.contigs.RAST.CDS.3411 and ERR2221407.contigs.RAST.CDS.3411.
- GTP + 3 H2O -> 2,5-Diamino-6-hydroxy-4-(5-phosphoribosylamino)-pyrimidine + Formate + 2 H+ + Diphosphate in the cytosol. GTP cyclohydrolase II (EC 3.5.4.25), encoded by ERR2221407.contigs.RAST.CDS.3301.
- 2,5-Diamino-6-hydroxy-4-(5-phosphoribosylamino)-pyrimidine + H2O + H+ -> 5-Amino-6-(5-phosphoribosylamino)uracil + Ammonium in the cytosol. diaminohydroxyphosphoribosylaminopyrimidine deaminase (EC 3.5.4.26), encoded by ERR2221407.contigs.RAST.CDS.3299 and ERR2221407.contigs.RAST.CDS.3299.
- 5-Amino-6-(5-phosphoribosylamino)uracil + H+ + NADPH -> 5-Amino-6-(5-phosphoribitylamino)uracil + NADP+ in the cytosol. 5-amino-6-(5-phosphoribosylamino)uracil reductase (EC 1.1.1.193), encoded by ERR2221407.contigs.RAST.CDS.3299.
- ATP + GTP -> AMP + Guanosine 3-diphosphate 5-triphosphate + H+ in the cytosol. GTP diphosphokinase (EC 2.7.6.5), encoded by ERR2221407.contigs.RAST.CDS.2187 or (ERR2221407.contigs.RAST.CDS.2755 or ERR2221407.contigs.RAST.CDS.1335 or ERR2221407.contigs.RAST.CDS.999).

Genes: ERR2221407.contigs.RAST.CDS.3299, ERR2221407.contigs.RAST.CDS.3301, ERR2221407.contigs.RAST.CDS.3411, ERR2221407.contigs.RAST.CDS.2187, ERR2221407.contigs.RAST.CDS.2755, ERR2221407.contigs.RAST.CDS.1335, ERR2221407.contigs.RAST.CDS.999, ERR2221407.contigs.RAST.CDS.3302, ERR2221407.contigs.RAST.CDS.3300